One subsystem of 1408268.58 (emmamglass/PATHGENN), a genome-scale metabolic model of Corynebacterium ulcerans FRC58: 4 reactions and 5 genes.
The model file names no subsystems; reactions are grouped by the subsystem or pathway that their identifiers have in BiGG, VMH, KEGG or MetaCyc, so a group may be only a fragment of its pathway.
Identifiers like kbs:EPA93_17520 are KEGG genes, often of other species, which seem to stand in for this genome's matching genes.

reaction | equation | compartment | EC | gene rule | PMID
2-Dehydro-3-deoxy-D-gluconate:NAD+ 5-oxidoreductase | 2-keto-3-deoxygluconate + NAD <=> 2,5-Diketo-3-deoxy-D-gluconate + NADH + H+ | cytosol | 1.1.1.125, 1.1.1.127 | kbs:EPA93_17520 | -
GALU | UTP + Glucose-1-phosphate <=> PPi + UDP-glucose | cytosol | 2.7.7.9 | cue:CULC0102_0822 | -
2-Dehydro-3-Deoxy-D-Pentonate Glycolaldehyde-Lyase (Pyruvate-Forming) | 2-Dehydro-3-deoxy-D-xylonate <=> Pyruvate + Glycolaldehyde | cytosol | 4.1.2.28 | pbs:Plabr_4231 or csq:CSCA_4464 | -
D-Altronate:NAD+ 3-oxidoreductase | D-Altronate + NAD <=> D-Tagaturonate + NADH + H+ | cytosol | 1.1.1.58 | sbu:SpiBuddy_3010 | -

Genes: kbs:EPA93_17520, cue:CULC0102_0822, pbs:Plabr_4231, csq:CSCA_4464, sbu:SpiBuddy_3010

Subsystem: Pentose and glucuronate interconversions